# Cardiolipin Biosynthesis CL(10:0/i-12:0/13:0/13:0) (SMP0180130)

Organism: Homo sapiens
Category: Metabolic

## Summary
Cardiolipin (CL) is an important component of the inner mitochondrial membrane where it constitutes about 20% of the total lipid composition. It is essential for the optimal function of numerous enzymes that are involved in mitochondrial energy metabolism (Wikipedia). Cardiolipin biosynthesis occurs mainly in the mitochondria, but there also exists an alternative synthesis route for CDP-diacylglycerol that takes place in the endoplasmic reticulum. This second route may supplement this pathway. All membrane-localized enzymes are coloured dark green in the image. First, dihydroxyacetone phosphate (or glycerone phosphate) from glycolysis is used by the cytosolic enzyme glycerol-3-phosphate dehydrogenase [NAD(+)] to synthesize sn-glycerol 3-phosphate. Second, the mitochondrial outer membrane enzyme glycerol-3-phosphate acyltransferase esterifies an acyl-group to the sn-1 position of sn-glycerol 3-phosphate to form 1-acyl-sn-glycerol 3-phosphate (lysophosphatidic acid or LPA). Third, the enzyme 1-acyl-sn-glycerol-3-phosphate acyltransferase converts LPA into phosphatidic acid (PA or 1,2-diacyl-sn-glycerol 3-phosphate) by esterifying an acyl-group to the sn-2 position of the glycerol backbone. PA is then transferred to the inner mitochondrial membrane to continue cardiolipin synthesis. Fourth, magnesium-dependent phosphatidate cytidylyltransferase catalyzes the conversion of PA into CDP-diacylglycerol. Fifth, CDP-diacylglycerol--glycerol-3-phosphate 3-phosphatidyltransferase synthesizes phosphatidylglycerophosphate (PGP). Sixth, phosphatidylglycerophosphatase and protein-tyrosine phosphatase dephosphorylates PGP to form phosphatidylglycerol (PG). Last, cardiolipin synthase catalyzes the synthesis of cardiolipin by transferring a phosphatidyl group from a second CDP-diacylglycerol to PG. It requires a divalent metal cation cofactor.

## Reactions among these elements
1. Dihydroxyacetone phosphate + NADH => Glycerol 3-phosphate + NAD; catalyst: Glycerol-3-phosphate dehydrogenase [NAD(+)], cytoplasmic (GPD1)
2. Decanoyl-CoA + Glycerol 3-phosphate => Coenzyme A + LysoPA(10:0/0:0); catalyst: Glycerol-3-phosphate acyltransferase (GPAM), glycerol-3-phosphate acyltransferase
3. LysoPA(10:0/0:0) + Isododecanoyl-CoA => Coenzyme A + PA(10:0/i-12:0); catalyst: 1-Acyl-sn-glycerol-3-phosphate acyltransferase epsilon

## Proteins
Glycerol-3-phosphate dehydrogenase [NAD(+)], cytoplasmic (GPD1, P21695); 1-Acyl-sn-glycerol-3-phosphate acyltransferase epsilon (AGPAT5, Q9NUQ2); Phosphatidate cytidylyltransferase 2 (CDS2, O95674); CDP-diacylglycerol--glycerol-3-phosphate 3-phosphatidyltransferase, mitochondrial (PGS1, Q32NB8); Phosphatidylglycerophosphatase and protein-tyrosine phosphatase 1 (PTPMT1, Q8WUK0); Cardiolipin synthase (CRLS1, Q9UJA2); Glycerol-3-phosphate acyltransferase

## Genes in the diagram
GPAM

## Metabolites
Coenzyme A; Cytidine monophosphate; Cytidine triphosphate; Decanoyl-CoA; Dihydroxyacetone phosphate; Glycerol 3-phosphate; Hydrogen Ion; Isododecanoyl-CoA; LysoPA(10:0/0:0); NAD; NADH; PA(10:0/i-12:0); PG(16:0/16:0); Phosphate; Pyrophosphate; Water

## References
PMID 16678169, PMID 21173190, PMID 22409430, PMID 18238778, PMID 16460752, PMID 24549054, PMID 7772607, PMID 14702039, PMID 17974005